Path2Models BMID000000141824: Steroid degradation
Organism: Campylobacter concisus (strain 13826)
6 reactions and 1 gene.
The model assigns no subsystems; reactions are grouped by the KEGG pathway of their KEGG reaction, so a group may be only a fragment of its pathway. Arrows are two-way because the pipeline did not curate directions.

- H2O + 3-Hydroxy-5,9,17-trioxo-4,5:9,10-disecoandrosta-1(10),2-dien-4-oate <-> H(+) + 2-Hydroxy-cis-hex-2,4-dienoate + 9,17-dioxo-1,2,3,4,10,19-hexanorandrostan-5-oate in the intracellular. 4,5:9,10-diseco-3-hydroxy-5,9,17-trioxoandrosta-1(10),2-diene-4-oate hydrolase ( (2Z,4Z)-2-hydroxyhexa-2,4-dienoate-forming) (EC 3.7.1.17), no gene assigned.
- H(+) + 3-Hydroxy-5,9,17-trioxo-4,5:9,10-disecoandrosta-1(10),2-dien-4-oate <-> 3,4-dihydroxy-9,10-secoandrosta-1,3,5(10)-triene-9,17-dione + dioxygen in the intracellular. 3,4-Dihydroxy-9,10-secoandrosta-1,3,5(10)-triene-9,17-dione:oxygen 4,5-oxidoreductase (decyclizing) (EC 1.13.11.25), no gene assigned.
- H(+) + H2O + 3,4-dihydroxy-9,10-secoandrosta-1,3,5(10)-triene-9,17-dione + flavin mononucleotide <-> FMNH2 + dioxygen + 3-hydroxy-9,10-secoandrosta-1,3,5(10)-triene-9,17-dione in the intracellular. 3-hydroxy-9,10-secoandrosta-1,3,5(10)-triene-9,17-dione,FMNH2:oxygen oxidoreductase (EC 1.14.14.12), no gene assigned.
- 3-hydroxy-9,10-secoandrosta-1,3,5(10)-triene-9,17-dione <-> 9alpha-hydroxyandrosta-1,4-diene-3,17-dione in the intracellular. R09885, no gene assigned.
- H2O + 9alpha-hydroxyandrosta-1,4-diene-3,17-dione + NAD(+) <-> H(+) + NADH(2-) + androsta-1,4-diene-3,17-dione + dioxygen in the intracellular. androsta-1,4-diene-3,17-dione,NADH:oxygen oxidoreductase (9alpha-hydroxylating) (EC 1.14.13.142), no gene assigned.
- androstenedione + an oxidized electron acceptor <-> AH2 + androsta-1,4-diene-3,17-dione in the intracellular. androstenedione:acceptor Delta1-oxidoreductase (EC 1.3.99.4), encoded by MetaCyc_GHAC_53_MONOMER.